Fatty acid metabolism - Bacteroides parvus
KEGG pathway bhum01212
Organism: Bacteroides parvus (Prokaryotes > Bacteria > Bacteroidota > Bacteroides)
Projected from a reference pathway through KEGG orthologs, so not all of it need apply to this organism.
Class: Pathway map

[Fatty acid biosynthesis, elongation (module M00083, complete in this genome)]
1. Acetyl-[acyl-carrier protein] + Malonyl-[acyl-carrier protein] => Acetoacetyl-[acp]. Acetyl-[acyl-carrier protein] + Malonyl-[acyl-carrier protein] <=> Acetoacetyl-[acp] + CO2 + Acyl-carrier protein (R04355, EC 2.3.1.179). Catalysed by 3-oxoacyl-[acyl-carrier-protein] synthase II: fabF (JXR92_004995).
2. Acetoacetyl-[acp] => (3R)-3-Hydroxybutanoyl-[acyl-carrier protein]. (3R)-3-Hydroxybutanoyl-[acyl-carrier protein] + NADP+ <=> Acetoacetyl-[acp] + NADPH + H+ (R04533, EC 1.1.1.100). Catalysed by 3-oxoacyl-[acyl-carrier protein] reductase: fabG (JXR92_006360).
3. (3R)-3-Hydroxybutanoyl-[acyl-carrier protein] => But-2-enoyl-[acyl-carrier protein]. (3R)-3-Hydroxybutanoyl-[acyl-carrier protein] <=> But-2-enoyl-[acyl-carrier protein] + H2O (R04428, EC 4.2.1.59). Catalysed by UDP-3-O-[3-hydroxymyristoyl] N-acetylglucosamine deacetylase / 3-hydroxyacyl-[acyl-carrier-protein] dehydratase: JXR92_007615.
4. But-2-enoyl-[acyl-carrier protein] => Butyryl-[acp]. Butyryl-[acp] + NAD+ <=> But-2-enoyl-[acyl-carrier protein] + NADH + H+ (R04429, EC 1.3.1.9). Catalysed by enoyl-[acyl-carrier protein] reductase I: JXR92_007355; enoyl-[acyl-carrier protein] reductase II: JXR92_014540. Alternatively: Butyryl-[acp] + NADP+ <=> But-2-enoyl-[acyl-carrier protein] + NADPH + H+ (R04430, EC 1.3.1.10). Catalysed by enoyl-[acyl-carrier protein] reductase I: JXR92_007355.
5. Butyryl-[acp] + Malonyl-[acyl-carrier protein] => 3-Oxohexanoyl-[acp]. Butyryl-[acp] + Malonyl-[acyl-carrier protein] <=> 3-Oxohexanoyl-[acp] + CO2 + Acyl-carrier protein (R04952, EC 2.3.1.179). Catalysed by 3-oxoacyl-[acyl-carrier-protein] synthase II: fabF.
6. 3-Oxohexanoyl-[acp] => (3R)-3-Hydroxyhexanoyl-[acyl-carrier protein]. (3R)-3-Hydroxyhexanoyl-[acyl-carrier protein] + NADP+ <=> 3-Oxohexanoyl-[acp] + NADPH + H+ (R04953, EC 1.1.1.100). Catalysed by 3-oxoacyl-[acyl-carrier protein] reductase: fabG.
7. (3R)-3-Hydroxyhexanoyl-[acyl-carrier protein] => trans-Hex-2-enoyl-[acp]. (3R)-3-Hydroxyhexanoyl-[acyl-carrier protein] <=> trans-Hex-2-enoyl-[acp] + H2O (R04954, EC 4.2.1.59). Catalysed by UDP-3-O-[3-hydroxymyristoyl] N-acetylglucosamine deacetylase / 3-hydroxyacyl-[acyl-carrier-protein] dehydratase: JXR92_007615.
8. trans-Hex-2-enoyl-[acp] => Hexanoyl-[acp]. Hexanoyl-[acp] + NAD+ <=> trans-Hex-2-enoyl-[acp] + NADH + H+ (R04955, EC 1.3.1.9). Catalysed by enoyl-[acyl-carrier protein] reductase I: JXR92_007355; enoyl-[acyl-carrier protein] reductase II: JXR92_014540. Alternatively: Hexanoyl-[acp] + NADP+ <=> trans-Hex-2-enoyl-[acp] + NADPH + H+ (R04956, EC 1.3.1.10). Catalysed by enoyl-[acyl-carrier protein] reductase I: JXR92_007355.
9. Hexanoyl-[acp] + Malonyl-[acyl-carrier protein] => 3-Oxooctanoyl-[acp]. Hexanoyl-[acp] + Malonyl-[acyl-carrier protein] <=> 3-Oxooctanoyl-[acp] + CO2 + Acyl-carrier protein (R04957, EC 2.3.1.179). Catalysed by 3-oxoacyl-[acyl-carrier-protein] synthase II: fabF.
10. 3-Oxooctanoyl-[acp] => (3R)-3-Hydroxyoctanoyl-[acyl-carrier protein]. (3R)-3-Hydroxyoctanoyl-[acyl-carrier protein] + NADP+ <=> 3-Oxooctanoyl-[acp] + NADPH + H+ (R04536, EC 1.1.1.100). Catalysed by 3-oxoacyl-[acyl-carrier protein] reductase: fabG.
11. (3R)-3-Hydroxyoctanoyl-[acyl-carrier protein] => trans-Oct-2-enoyl-[acp]. (3R)-3-Hydroxyoctanoyl-[acyl-carrier protein] <=> trans-Oct-2-enoyl-[acp] + H2O (R04537, EC 4.2.1.59). Catalysed by UDP-3-O-[3-hydroxymyristoyl] N-acetylglucosamine deacetylase / 3-hydroxyacyl-[acyl-carrier-protein] dehydratase: JXR92_007615.
12. trans-Oct-2-enoyl-[acp] => Octanoyl-[acp]. Octanoyl-[acp] + NAD+ <=> trans-Oct-2-enoyl-[acp] + NADH + H+ (R04958, EC 1.3.1.9). Catalysed by enoyl-[acyl-carrier protein] reductase I: JXR92_007355; enoyl-[acyl-carrier protein] reductase II: JXR92_014540. Alternatively: Octanoyl-[acp] + NADP+ <=> trans-Oct-2-enoyl-[acp] + NADPH + H+ (R04959, EC 1.3.1.10). Catalysed by enoyl-[acyl-carrier protein] reductase I: JXR92_007355.
13. Octanoyl-[acp] + Malonyl-[acyl-carrier protein] => 3-Oxodecanoyl-[acp]. Octanoyl-[acp] + Malonyl-[acyl-carrier protein] <=> 3-Oxodecanoyl-[acp] + CO2 + Acyl-carrier protein (R04960, EC 2.3.1.179). Catalysed by 3-oxoacyl-[acyl-carrier-protein] synthase II: fabF.
14. 3-Oxodecanoyl-[acp] => (3R)-3-Hydroxydecanoyl-[acyl-carrier protein]. (3R)-3-Hydroxydecanoyl-[acyl-carrier protein] + NADP+ <=> 3-Oxodecanoyl-[acp] + NADPH (R04534, EC 1.1.1.100). Catalysed by 3-oxoacyl-[acyl-carrier protein] reductase: fabG.
15. (3R)-3-Hydroxydecanoyl-[acyl-carrier protein] => trans-Dec-2-enoyl-[acp]. (3R)-3-Hydroxydecanoyl-[acyl-carrier protein] <=> trans-Dec-2-enoyl-[acp] + H2O (R04535, EC 4.2.1.59). Catalysed by UDP-3-O-[3-hydroxymyristoyl] N-acetylglucosamine deacetylase / 3-hydroxyacyl-[acyl-carrier-protein] dehydratase: JXR92_007615.
16. trans-Dec-2-enoyl-[acp] => Decanoyl-[acp]. Decanoyl-[acp] + NAD+ <=> trans-Dec-2-enoyl-[acp] + NADH + H+ (R04961, EC 1.3.1.9). Catalysed by enoyl-[acyl-carrier protein] reductase I: JXR92_007355; enoyl-[acyl-carrier protein] reductase II: JXR92_014540. Alternatively: Decanoyl-[acp] + NADP+ <=> trans-Dec-2-enoyl-[acp] + NADPH + H+ (R04962, EC 1.3.1.10). Catalysed by enoyl-[acyl-carrier protein] reductase I: JXR92_007355.
17. Decanoyl-[acp] + Malonyl-[acyl-carrier protein] => 3-Oxododecanoyl-[acp]. Decanoyl-[acp] + Malonyl-[acyl-carrier protein] <=> 3-Oxododecanoyl-[acp] + CO2 + Acyl-carrier protein (R04963, EC 2.3.1.179). Catalysed by 3-oxoacyl-[acyl-carrier-protein] synthase II: fabF.
18. 3-Oxododecanoyl-[acp] => (3R)-3-Hydroxydodecanoyl-[acyl-carrier protein]. (3R)-3-Hydroxydodecanoyl-[acyl-carrier protein] + NADP+ <=> 3-Oxododecanoyl-[acp] + NADPH + H+ (R04964, EC 1.1.1.100). Catalysed by 3-oxoacyl-[acyl-carrier protein] reductase: fabG.
19. (3R)-3-Hydroxydodecanoyl-[acyl-carrier protein] => trans-Dodec-2-enoyl-[acp]. (3R)-3-Hydroxydodecanoyl-[acyl-carrier protein] <=> trans-Dodec-2-enoyl-[acp] + H2O (R04965, EC 4.2.1.59). Catalysed by UDP-3-O-[3-hydroxymyristoyl] N-acetylglucosamine deacetylase / 3-hydroxyacyl-[acyl-carrier-protein] dehydratase: JXR92_007615.
20. trans-Dodec-2-enoyl-[acp] => Dodecanoyl-[acyl-carrier protein]. Dodecanoyl-[acyl-carrier protein] + NAD+ <=> trans-Dodec-2-enoyl-[acp] + NADH + H+ (R04724, EC 1.3.1.9). Catalysed by enoyl-[acyl-carrier protein] reductase I: JXR92_007355; enoyl-[acyl-carrier protein] reductase II: JXR92_014540. Alternatively: Dodecanoyl-[acyl-carrier protein] + NADP+ <=> trans-Dodec-2-enoyl-[acp] + NADPH + H+ (R04725, EC 1.3.1.10). Catalysed by enoyl-[acyl-carrier protein] reductase I: JXR92_007355.
21. Dodecanoyl-[acyl-carrier protein] + Malonyl-[acyl-carrier protein] => 3-Oxotetradecanoyl-[acp]. Dodecanoyl-[acyl-carrier protein] + Malonyl-[acyl-carrier protein] <=> 3-Oxotetradecanoyl-[acp] + CO2 + Acyl-carrier protein (R04726, EC 2.3.1.179). Catalysed by 3-oxoacyl-[acyl-carrier-protein] synthase II: fabF.
22. 3-Oxotetradecanoyl-[acp] => (3R)-3-Hydroxytetradecanoyl-[acyl-carrier protein]. (3R)-3-Hydroxytetradecanoyl-[acyl-carrier protein] + NADP+ <=> 3-Oxotetradecanoyl-[acp] + NADPH + H+ (R04566, EC 1.1.1.100). Catalysed by 3-oxoacyl-[acyl-carrier protein] reductase: fabG.
23. (3R)-3-Hydroxytetradecanoyl-[acyl-carrier protein] => trans-Tetradec-2-enoyl-[acp]. (3R)-3-Hydroxytetradecanoyl-[acyl-carrier protein] <=> trans-Tetradec-2-enoyl-[acp] + H2O (R04568, EC 4.2.1.59). Catalysed by UDP-3-O-[3-hydroxymyristoyl] N-acetylglucosamine deacetylase / 3-hydroxyacyl-[acyl-carrier-protein] dehydratase: JXR92_007615.
24. trans-Tetradec-2-enoyl-[acp] => Tetradecanoyl-[acp]. Tetradecanoyl-[acp] + NAD+ <=> trans-Tetradec-2-enoyl-[acp] + NADH + H+ (R04966, EC 1.3.1.9). Catalysed by enoyl-[acyl-carrier protein] reductase I: JXR92_007355; enoyl-[acyl-carrier protein] reductase II: JXR92_014540. Alternatively: Tetradecanoyl-[acp] + NADP+ <=> trans-Tetradec-2-enoyl-[acp] + NADPH + H+ (R04967, EC 1.3.1.10). Catalysed by enoyl-[acyl-carrier protein] reductase I: JXR92_007355.
25. Tetradecanoyl-[acp] + Malonyl-[acyl-carrier protein] => 3-Oxohexadecanoyl-[acp]. Tetradecanoyl-[acp] + Malonyl-[acyl-carrier protein] <=> 3-Oxohexadecanoyl-[acp] + CO2 + Acyl-carrier protein (R04968, EC 2.3.1.179). Catalysed by 3-oxoacyl-[acyl-carrier-protein] synthase II: fabF.
26. 3-Oxohexadecanoyl-[acp] => (3R)-3-Hydroxypalmitoyl-[acyl-carrier protein]. (3R)-3-Hydroxypalmitoyl-[acyl-carrier protein] + NADP+ <=> 3-Oxohexadecanoyl-[acp] + NADPH + H+ (R04543, EC 1.1.1.100). Catalysed by 3-oxoacyl-[acyl-carrier protein] reductase: fabG.
27. (3R)-3-Hydroxypalmitoyl-[acyl-carrier protein] => trans-Hexadec-2-enoyl-[acp]. (3R)-3-Hydroxypalmitoyl-[acyl-carrier protein] <=> trans-Hexadec-2-enoyl-[acp] + H2O (R04544, EC 4.2.1.59). Catalysed by UDP-3-O-[3-hydroxymyristoyl] N-acetylglucosamine deacetylase / 3-hydroxyacyl-[acyl-carrier-protein] dehydratase: JXR92_007615.
28. trans-Hexadec-2-enoyl-[acp] => Hexadecanoyl-[acp]. Hexadecanoyl-[acp] + NAD+ <=> trans-Hexadec-2-enoyl-[acp] + NADH + H+ (R04969, EC 1.3.1.9). Catalysed by enoyl-[acyl-carrier protein] reductase I: JXR92_007355; enoyl-[acyl-carrier protein] reductase II: JXR92_014540. Alternatively: Hexadecanoyl-[acp] + NADP+ <=> trans-Hexadec-2-enoyl-[acp] + NADPH + H+ (R04970, EC 1.3.1.10). Catalysed by enoyl-[acyl-carrier protein] reductase I: JXR92_007355.

[Fatty acid biosynthesis, initiation (module M00082, partly present)]
1. Acetyl-CoA => Malonyl-CoA. ATP + Acetyl-CoA + HCO3- <=> ADP + Orthophosphate + Malonyl-CoA (R00742, EC 6.4.1.2). Catalysed by acetyl-CoA carboxylase, biotin carboxylase subunit: accC (JXR92_012235).
2. Malonyl-CoA => Malonyl-[acyl-carrier protein]. Malonyl-CoA + Acyl-carrier protein <=> CoA + Malonyl-[acyl-carrier protein] (R01626, EC 2.3.1.39). Catalysed by [acyl-carrier-protein] S-malonyltransferase: fabD (JXR92_012860).
3. From the substrate of step 1: Acetyl-CoA => Acetyl-[acyl-carrier protein]. Reaction R01624. No gene is listed for this step.
4. Acetyl-[acyl-carrier protein] + Malonyl-[acyl-carrier protein] => Acetoacetyl-[acp]. Reaction R04355 (fabF), as in step 1 of module M00083.
* Alternative to steps 3-4: Acetyl-CoA + Malonyl-[acyl-carrier protein] => Acetoacetyl-[acp]. Acetyl-CoA + Malonyl-[acyl-carrier protein] <=> Acetoacetyl-[acp] + CoA + CO2 (R10707, EC 2.3.1.180). Catalysed by 3-oxoacyl-[acyl-carrier-protein] synthase III: JXR92_001205, JXR92_011970, JXR92_014735, JXR92_014755, JXR92_015260.

[Further reactions]
* Hexadecanoic acid => Palmitoyl-CoA. ATP + Hexadecanoic acid + CoA <=> AMP + Palmitoyl-CoA + Diphosphate (R01280, EC 6.2.1.3). Catalysed by long-chain-fatty-acid---CoA ligase: JXR92_000050, JXR92_002440, JXR92_010530, JXR92_013630.
* Hexadecanoyl-[acp] => 3-Oxostearoyl-[acp]. Hexadecanoyl-[acp] + Malonyl-[acyl-carrier protein] <=> 3-Oxostearoyl-[acp] + Acyl-carrier protein + CO2 (R07762, EC 2.3.1.179). Catalysed by 3-oxoacyl-[acyl-carrier-protein] synthase II: fabF.
* 3-Oxostearoyl-[acp] => (3R)-3-Hydroxyoctadecanoyl-[acyl-carrier protein]. 3-Oxostearoyl-[acp] + NADPH + H+ <=> (3R)-3-Hydroxyoctadecanoyl-[acyl-carrier protein] + NADP+ (R07763, EC 1.1.1.100). Catalysed by 3-oxoacyl-[acyl-carrier protein] reductase: fabG.
* (2E)-Octadecenoyl-[acp] => Octadecanoyl-[acyl-carrier protein]. (2E)-Octadecenoyl-[acp] + NADH + H+ <=> Octadecanoyl-[acyl-carrier protein] + NAD+ (R07765, EC 1.3.1.9). Catalysed by enoyl-[acyl-carrier protein] reductase I: JXR92_007355; enoyl-[acyl-carrier protein] reductase II: JXR92_014540.

[Modules complete in this genome]
* beta-Oxidation, acyl-CoA synthesis (M00086)
* Fatty acid biosynthesis, elongation (M00083)
